One subsystem of AGORA2 Escherichia coli KTE183, a genome-scale metabolic model of Escherichia coli KTE183, version 2.01: 3 reactions and 5 genes.

1. 2-Isopentenyl-diphosphate:ATP delta2-isopentenyltransferase
   ATP + Dimethylallyl diphosphate + H+ <=> Isopentenyladenosine-5-triphosphate + Diphosphate  (cytosol)
   Genes: WP_000764750.1 or A13C_RS11940

2. O-Acetyl-L-serine acetate-lyase (adding N6-substituted adenine)
   O-Acetyl-L-serine + trans-Zeatin <=> Acetate + H+ + Lupinate  (cytosol)
   Genes: WP_001082216.1 or WP_001109185.1 or WP_001192278.1

3. 2-Isopentenyl-diphosphate:ADP delta2-isopentenyltransferase
   ADP + Dimethylallyl diphosphate + H+ <=> Isopnetenyladenosine-5-diphosphate + Diphosphate  (cytosol)
   Genes: A13C_RS11940 or WP_000764750.1

Genes: WP_000764750.1, A13C_RS11940, WP_001082216.1, WP_001109185.1, WP_001192278.1

Subsystem: Zeatin biosynthesis